Pyruvate metabolism in an organism or community that the file does not name
Subsystem of SRR9205634.asm1 (Gibbons-Lab/2021_microbiome_course_data), a genome-scale metabolic model of an organism or community that the file does not name. It holds 20 reactions and 24 genes.
The model file names no subsystems; reactions are grouped by the subsystem or pathway that their identifiers have in BiGG, VMH, KEGG or MetaCyc, so a group may be only a fragment of its pathway.

1. AADb
   Acetate + ATP ⇌ Acetyl-adenylate + Diphosphate  (cytosol)
   Genes: k141_15_173

2. AADa
   Acetyl-adenylate + CoA ⇌ Acetyl-CoA + AMP  (cytosol)
   Genes: k141_15_173

3. Acetaldehyde dehydrogenase (acetylating) (ACALD), EC 1.2.1.10
   Acetaldehyde + CoA + NAD+ ⇌ Acetyl-CoA + H+ + NADH  (cytosol)
   Genes: k141_15_87 or k141_46_74

4. Phosphotransacetylase (PTAr), EC 2.3.1.8
   Acetyl-CoA + Phosphate ⇌ Acetyl phosphate + CoA  (cytosol)
   Genes: k141_33_40 or k141_8_60

5. Acetate kinase (ACKr), EC 2.7.2.1, 2.7.2.15
   Acetate + ATP ⇌ Acetyl phosphate + ADP  (cytosol)
   Genes: k141_24_37 or k141_8_61

6. Succinyl-CoA:acetate CoA transferase (SUCOAACTr), EC 2.8.3.18
   Acetate + Succinyl-CoA ⇌ Acetyl-CoA + Succinate  (cytosol)
   Genes: k141_32_553

7. Acetyl-CoA synthetase (ACS), EC 6.2.1.1
   Acetate + ATP + CoA → Acetyl-CoA + AMP + Diphosphate  (cytosol)
   Genes: k141_15_173

8. Aldose reductase (acetol) (ALR3)
   Acetol cytosol + H+ + NADPH → (S)-Propane-1,2-diol + NADP+  (cytosol)
   Genes: k141_22_43 or k141_45_113

9. Sodium transport out via ABC system (NAabcO), EC 3.6.3.15, 3.6.3.7
   ATP [cytosol] + H2O [cytosol] + Sodium [cytosol] → ADP [cytosol] + H+ [cytosol] + Sodium [extracellular space] + Phosphate [cytosol]
   Genes: k141_22_62 or (k141_32_583 and k141_32_584)

10. Oxaloacetate decarboxylase (OAADC), EC 1.1.1.38, 1.1.1.40, 4.1.1.3
   H+ + Oxaloacetate → CO2 + Pyruvate  (cytosol)
   Genes: k141_33_40 or (k141_23_101 and k141_23_39)

11. D3AIBT
   D-3-Amino-isobutanoate + Pyruvate ⇌ 2-Methyl-3-oxopropanoate + L-Alanine  (cytosol)

12. D-lactate dehydrogenase (LDH_D), EC 1.1.1.28
   D-Lactate + NAD+ ⇌ H+ + NADH + Pyruvate  (cytosol)
   Genes: k141_45_116

13. Pyruvate formate lyase (PFL), EC 2.3.1.54
   CoA + Pyruvate → Acetyl-CoA + Formate  (cytosol)
   Genes: k141_29_17 or k141_29_18 or k141_32_236 or (k141_29_17 and k141_29_18) or (k141_29_18 and k141_32_235) or (k141_32_235 and k141_32_236)

14. Pyruvate flavodoxin oxidoreductase (PFOR), EC 1.2.7.-, 1.2.7.1
   CoA + Flavodoxin (oxidized) - obsolete + H+ + Pyruvate → Acetyl-CoA + CO2 + Flavodoxin (reduced) - obsolete  (cytosol)
   Genes: k141_8_28

15. Oxaloacetate decarboxylase sodium pump (OAADCS)
   H+ [cytosol] + 2 Sodium [cytosol] + Oxaloacetate [cytosol] → CO2 [cytosol] + 2 Sodium [periplasm] + Pyruvate [cytosol]
   Genes: k141_23_101 and k141_23_39

16. Alcohol dehydrogenase  reverse rxn  acetaldehyde   ethanol (ALCD2ir), EC 1.1.1.1, 1.1.1.71
   Acetaldehyde + H+ + NADH ⇌ Ethanol + NAD+  (cytosol)
   Genes: k141_46_74

17. Alcohol dehydrogenase (ethanol) (ALCD2x), EC 1.1.1.1, 1.1.1.71
   Ethanol + NAD+ ⇌ Acetaldehyde + H+ + NADH  (cytosol)
   Genes: k141_15_87 or k141_46_74

18. D-Lactaldehyde NAD+ oxidoreductase (glutathione-formylating) (LALDO)
   Reduced glutathione + D-Lactaldehyde + NAD+ ⇌ H+ + (R)-S-Lactoylglutathione + NADH  (cytosol)

19. MLG
   Reduced glutathione + H+ + Methylglyoxal → S-lactoyl-glutathione  (cytosol)
   Genes: k141_43_6 or k141_45_57

20. SLGH
   H2O + S-lactoyl-glutathione → Reduced glutathione + 2 H+ + D-Lactate  (cytosol)
   Genes: k141_46_124

Genes: k141_15_173, k141_15_87, k141_46_74, k141_24_37, k141_8_61, k141_22_43, k141_45_113, k141_45_116, k141_43_6, k141_45_57, k141_22_62, k141_32_583, k141_32_584, k141_33_40, k141_23_101, k141_23_39, k141_29_17, k141_29_18, k141_32_236, k141_32_235, k141_8_28, k141_8_60, k141_46_124, k141_32_553